One subsystem of Model Exported from COBRA Toolbox (emilpaulitz/PCM), a genome-scale metabolic model of an organism or community that the file does not name: 12 reactions and 6 genes.

reaction | equation | compartment | EC | gene rule | PMID
geranylgeranyl pyrophosphate synthetase d0 | [PR0101] Isopentenyl_diphosphate + [PR010301] trans_trans-Farnesyl_diphosphate → Diphosphate, Pyrophosphate + Geranylgeranyl_diphosphate | chloroplast | 2.5.1.29 | ATCol_0_2G24630 | -
geranylgeranyl_pyrophosphate_synthetase_d0 (reversible) | Diphosphate, Pyrophosphate + Geranylgeranyl_diphosphate → [PR0101] Isopentenyl_diphosphate + [PR010301] trans_trans-Farnesyl_diphosphate | chloroplast | 2.5.1.29 | ATCol_0_2G24630 | -
geranylgeranyl pyrophosphate synthetase d0 | [PR0101] Isopentenyl_diphosphate + [PR010301] trans_trans-Farnesyl_diphosphate → Diphosphate, Pyrophosphate + Geranylgeranyl_diphosphate | chloroplast | 2.5.1.29 | ATCol_0_3G23060 | -
geranylgeranyl_pyrophosphate_synthetase_d0 (reversible) | Diphosphate, Pyrophosphate + Geranylgeranyl_diphosphate → [PR0101] Isopentenyl_diphosphate + [PR010301] trans_trans-Farnesyl_diphosphate | chloroplast | 2.5.1.29 | ATCol_0_3G23060 | -
geranylgeranyl pyrophosphate synthetase d0 | [PR0101] Isopentenyl_diphosphate + [PR010301] trans_trans-Farnesyl_diphosphate → Diphosphate, Pyrophosphate + Geranylgeranyl_diphosphate | chloroplast | 2.5.1.29 | ATCol_0_3G23080 | -
geranylgeranyl_pyrophosphate_synthetase_d0 (reversible) | Diphosphate, Pyrophosphate + Geranylgeranyl_diphosphate → [PR0101] Isopentenyl_diphosphate + [PR010301] trans_trans-Farnesyl_diphosphate | chloroplast | 2.5.1.29 | ATCol_0_3G23080 | -
geranylgeranyl pyrophosphate synthetase d0 | [PR0101] Isopentenyl_diphosphate + [PR010301] trans_trans-Farnesyl_diphosphate → Diphosphate, Pyrophosphate + Geranylgeranyl_diphosphate | chloroplast | 2.5.1.29 | ATCol_0_3G37200 | -
geranylgeranyl_pyrophosphate_synthetase_d0 (reversible) | Diphosphate, Pyrophosphate + Geranylgeranyl_diphosphate → [PR0101] Isopentenyl_diphosphate + [PR010301] trans_trans-Farnesyl_diphosphate | chloroplast | 2.5.1.29 | ATCol_0_3G37200 | -
geranylgeranyl pyrophosphate synthetase d0 | [PR0101] Isopentenyl_diphosphate + [PR010301] trans_trans-Farnesyl_diphosphate → Diphosphate, Pyrophosphate + Geranylgeranyl_diphosphate | chloroplast | 2.5.1.29 | ATCol_0_3G37920 | -
geranylgeranyl_pyrophosphate_synthetase_d0 (reversible) | Diphosphate, Pyrophosphate + Geranylgeranyl_diphosphate → [PR0101] Isopentenyl_diphosphate + [PR010301] trans_trans-Farnesyl_diphosphate | chloroplast | 2.5.1.29 | ATCol_0_3G37920 | -
geranylgeranyl pyrophosphate synthetase d0 | [PR0101] Isopentenyl_diphosphate + [PR010301] trans_trans-Farnesyl_diphosphate → Diphosphate, Pyrophosphate + Geranylgeranyl_diphosphate | chloroplast | 2.5.1.29 | ATCol_0_4G49310 | -
geranylgeranyl_pyrophosphate_synthetase_d0 (reversible) | Diphosphate, Pyrophosphate + Geranylgeranyl_diphosphate → [PR0101] Isopentenyl_diphosphate + [PR010301] trans_trans-Farnesyl_diphosphate | chloroplast | 2.5.1.29 | ATCol_0_4G49310 | -

Genes: ATCol_0_2G24630, ATCol_0_3G23060, ATCol_0_3G23080, ATCol_0_3G37200, ATCol_0_3G37920, ATCol_0_4G49310

Subsystem: MetaCyc:plaunotol biosynthesis